Cell wall biosynthesis in Bacteroides sp 20 3
Subsystem of AGORA2 Bacteroides sp 20 3, a genome-scale metabolic model of Bacteroides sp 20 3, version 2.01. It holds 40 reactions and 28 genes.

1. glucosamine-1-phosphate N-acetyltransferase, EC 2.3.1.157
   Acetyl-CoA + D-Glucosamine 1-phosphate → N-Acetyl-D-glucosamine 1-phosphate + CoA + H+  (cytosol)
   Genes: 469591.4.2474_5_4.peg

2. glutamine synthetase (uaaAgld), EC 6.3.1.2
   ATP + Ammonium + Undecaprenyl-diphospho-N-acetylmuramoyl-(N-acetylglucosamine)-L-alanyl-D-glutamyl-L-lysyl-D-alanyl-D-alanine → ADP + H+ + phosphate + Undecaprenyl-diphospho-N-acetylmuramoyl-(N-acetylglucosamine)-L-alanyl-D-glutaminyl-L-lysyl-D-alanyl-D-alanine  (cytosol)
   Genes: 469591.4.peg.4040

3. phosphoglucosamine mutase, EC 5.4.2.10
   D-Glucosamine 1-phosphate ⇌ D-Glucosamine 6-phosphate  (cytosol)
   Genes: 469591.4.1600_3.peg

4. Polyglycerol-phosphate alpha-glucosyltransferase
   Prenol-45n teichoic acid + 45 UDPglucose ⇌ 45 H+ + Prenol-45n teichoic acid-glucose substituted + 45 UDP  (cytosol)
   Genes: 469591.4.peg.1400 or 469591.4.peg.4759

5. DTDP-4-Dehydrorhamnose 3, 5-Epimerase, EC 5.1.3.13
   dTDP-4-dehydro-6-deoxy-alpha-D-glucose(2-) → dTDP-4-dehydro-6-deoxy-L-mannose(2-)  (cytosol)
   Genes: 469591.4.peg.1766 or 469591.4.peg.2294 or 469591.4.peg.3226 or 469591.4.peg.3681

6. Myristoyl-lipoteichoic acid synthesis n=24 linked glucose substituted
   Myristoyllipoteichoic acid (n=24), linked, unsubstituted + 24 UDPglucose ⇌ 24 H+ + Myristoyllipoteichoic acid (n=24), linked, glucose substituted + 24 UDP  (cytosol)
   Genes: 469591.4.peg.1400 or 469591.4.peg.4759

7. Palmitoyl-lipoteichoic acid synthesis n=24 linked glucose substituted
   Palmitoyllipoteichoic acid (n=24), linked, unsubstituted + 24 UDPglucose ⇌ 24 H+ + Palmitoyllipoteichoic acid (n=24), linked, glucose substituted + 24 UDP  (cytosol)
   Genes: 469591.4.peg.1400 or 469591.4.peg.4759

8. Stearoyl-lipoteichoic acsd synthesis n=24 linked glucose substituted
   Stearoyllipoteichoic acid (n=24), linked, unsubstituted + 24 UDPglucose ⇌ 24 H+ + Stearoyllipoteichoic acid (n=24), linked, glucose substituted + 24 UDP  (cytosol)
   Genes: 469591.4.peg.1400 or 469591.4.peg.4759

9. Anteisopentadecanoyl-lipoteichoic acid synthesis n=24 linked glucose substituted
   Anteisopentadecanoyllipoteichoic acid (n=24), linked, unsubstituted + 24 UDPglucose ⇌ Anteisopentadecanoyllipoteichoic acid (n=24), linked, glucose substituted + 24 H+ + 24 UDP  (cytosol)
   Genes: 469591.4.peg.1400 or 469591.4.peg.4759

10. Anteisoheptadecanoyl-lipoteichoic acid synthesis n=24 linked glucose substituted
   Anteisoheptadecanoyllipoteichoic acid (n=24), linked, unsubstituted + 24 UDPglucose ⇌ Anteisoheptadecanoyllipoteichoic acid (n=24), linked, glucose substituted + 24 H+ + 24 UDP  (cytosol)
   Genes: 469591.4.peg.1400 or 469591.4.peg.4759

11. Isotetradecanoyl-lipoteichoic acid synthesis n=24 linked glucose substituted
   Isotetradecanoyllipoteichoic acid (n=24), linked, unsubstituted + 24 UDPglucose ⇌ 24 H+ + Isotetradecanoyllipoteichoic acid (n=24), linked, glucose substituted + 24 UDP  (cytosol)
   Genes: 469591.4.peg.1400 or 469591.4.peg.4759

12. Isopentadecanoyl-lipoteichoic acid synthesis n=24 linked glucose substituted
   Isopentadecanoyllipoteichoic acid (n=24), linked, unsubstituted + 24 UDPglucose ⇌ 24 H+ + Isopentadecanoyllipoteichoic acid (n=24), linked, glucose substituted + 24 UDP  (cytosol)
   Genes: 469591.4.peg.1400 or 469591.4.peg.4759

13. Isohexadecanoyl-lipoteichoic acid synthesis n=24 linked glucose substituted
   Isohexadecanoyllipoteichoic acid (n=24), linked, unsubstituted + 24 UDPglucose ⇌ 24 H+ + Isohexadecanoyllipoteichoic acid (n=24), linked, glucose substituted + 24 UDP  (cytosol)
   Genes: 469591.4.peg.1400 or 469591.4.peg.4759

14. Isoheptadecanoyl-lipoteichoic acid synthesis n=24 linked glucose substituted
   Isoheptadecanoyllipoteichoic acid (n=24), linked, unsubstituted + 24 UDPglucose ⇌ 24 H+ + Isoheptadecanoyllipoteichoic acid (n=24), linked, glucose substituted + 24 UDP  (cytosol)
   Genes: 469591.4.peg.1400 or 469591.4.peg.4759

15. myristoyl-lipoteichoic acid synthesis (n=24), linked, N-acetylglucosamine substituted, EC 2.7.8.-
   Myristoyllipoteichoic acid (n=24), linked, unsubstituted + 24 UDP-N-acetyl-alpha-D-glucosamine(2-) ⇌ 24 H+ + Myristoyllipoteichoic acid (n=24), linked, N-acetyl-D-glucosamine + 24 UDP  (cytosol)
   Genes: 469591.4.peg.1230 or 469591.4.peg.1384 or 469591.4.peg.2278 or 469591.4.peg.329 or 469591.4.peg.771

16. palmitoyl-lipoteichoic acid synthesis (n=24), linked, N-acetylglucosamine substituted, EC 2.7.8.-
   Palmitoyllipoteichoic acid (n=24), linked, unsubstituted + 24 UDP-N-acetyl-alpha-D-glucosamine(2-) ⇌ 24 H+ + Palmitoyllipoteichoic acid (n=24), linked, N-acetyl-D-glucosamine + 24 UDP  (cytosol)
   Genes: 469591.4.peg.1230 or 469591.4.peg.1384 or 469591.4.peg.2278 or 469591.4.peg.329 or 469591.4.peg.771

17. stearoyl-lipoteichoic acid synthesis (n=24), linked, N-acetylglucosamine substituted, EC 2.7.8.-
   Stearoyllipoteichoic acid (n=24), linked, unsubstituted + 24 UDP-N-acetyl-alpha-D-glucosamine(2-) ⇌ 24 H+ + Stearoyllipoteichoic acid (n=24), linked, N-acetyl-D-glucosamine + 24 UDP  (cytosol)
   Genes: 469591.4.peg.1230 or 469591.4.peg.1384 or 469591.4.peg.2278 or 469591.4.peg.329 or 469591.4.peg.771

18. anteisopentadecanoyl-lipoteichoic acid synthesis (n=24), linked, N-acetylglucosamine substituted, EC 2.7.8.-
   Anteisopentadecanoyllipoteichoic acid (n=24), linked, unsubstituted + 24 UDP-N-acetyl-alpha-D-glucosamine(2-) ⇌ Anteisopentadecanoyllipoteichoic acid (n=24), linked, N-acetyl-D-glucosamine + 24 H+ + 24 UDP  (cytosol)
   Genes: 469591.4.peg.1230 or 469591.4.peg.1384 or 469591.4.peg.2278 or 469591.4.peg.329 or 469591.4.peg.771

19. anteisoheptadecanoyl-lipoteichoic acid synthesis (n=24), linked, N-acetylglucosamine substituted, EC 2.7.8.-
   Anteisoheptadecanoyllipoteichoic acid (n=24), linked, unsubstituted + 24 UDP-N-acetyl-alpha-D-glucosamine(2-) ⇌ Anteisoheptadecanoyllipoteichoic acid (n=24), linked, N-acetyl-D-glucosamine + 24 H+ + 24 UDP  (cytosol)
   Genes: 469591.4.peg.1230 or 469591.4.peg.1384 or 469591.4.peg.2278 or 469591.4.peg.329 or 469591.4.peg.771

20. isotetradecanoyl-lipoteichoic acid synthesis (n=24), linked, N-acetylglucosamine substituted, EC 2.7.8.-
   Isotetradecanoyllipoteichoic acid (n=24), linked, unsubstituted + 24 UDP-N-acetyl-alpha-D-glucosamine(2-) ⇌ 24 H+ + Isotetradecanoyllipoteichoic acid (n=24), linked, N-acetyl-D-glucosamine + 24 UDP  (cytosol)
   Genes: 469591.4.peg.1230 or 469591.4.peg.1384 or 469591.4.peg.2278 or 469591.4.peg.329 or 469591.4.peg.771

21. isopentadecanoyl-lipoteichoic acid synthesis (n=24), linked, N-acetylglucosamine substituted, EC 2.7.8.-
   Isopentadecanoyllipoteichoic acid (n=24), linked, unsubstituted + 24 UDP-N-acetyl-alpha-D-glucosamine(2-) ⇌ 24 H+ + Isopentadecanoyllipoteichoic acid (n=24), linked, N-acetyl-D-glucosamine + 24 UDP  (cytosol)
   Genes: 469591.4.peg.1230 or 469591.4.peg.1384 or 469591.4.peg.2278 or 469591.4.peg.329 or 469591.4.peg.771

22. isohexadecanoyl-lipoteichoic acid synthesis (n=24), linked, N-acetylglucosamine substituted, EC 2.7.8.-
   Isohexadecanoyllipoteichoic acid (n=24), linked, unsubstituted + 24 UDP-N-acetyl-alpha-D-glucosamine(2-) ⇌ 24 H+ + Isohexadecanoyllipoteichoic acid (n=24), linked, N-acetyl-D-glucosamine + 24 UDP  (cytosol)
   Genes: 469591.4.peg.1230 or 469591.4.peg.1384 or 469591.4.peg.2278 or 469591.4.peg.329 or 469591.4.peg.771

23. isoheptadecanoyl-lipoteichoic acid synthesis (n=24), linked, N-acetylglucosamine substituted, EC 2.7.8.-
   Isoheptadecanoyllipoteichoic acid (n=24), linked, unsubstituted + 24 UDP-N-acetyl-alpha-D-glucosamine(2-) ⇌ 24 H+ + Isoheptadecanoyllipoteichoic acid (n=24), linked, N-acetyl-D-glucosamine + 24 UDP  (cytosol)
   Genes: 469591.4.peg.1230 or 469591.4.peg.1384 or 469591.4.peg.2278 or 469591.4.peg.329 or 469591.4.peg.771

24. teichuronic acid n=45 unlinked GalNAc-GlcA repeated
   45 UDP-N-acetyl-D-galactosamine(2-) + 45 UDP-D-glucuronate ⇌ 45 H+ + teichuronic acid (GlcA + GalNac, 45 repeating unit) + 45 UDP + 45 UMP  (cytosol)
   Genes: (469591.4.peg.2367 and 469591.4.peg.2477) or (469591.4.peg.2477 and 469591.4.peg.2932)

25. UDP-N-acetylenolpyruvoylglucosamine reductase, EC 1.1.1.158
   H+ + NADPH + UDP-N-acetyl-3-O-(1-carboxyvinyl)-D-glucosamine → NADP+ + UDP-N-acetylmuramate  (cytosol)
   Genes: 469591.4.peg.2612

26. UDP-N-acetylmuramoyl-L-alanine synthetase, EC 6.3.2.8
   L-alanine + ATP + UDP-N-acetylmuramate → ADP + H+ + phosphate + UDP-N-acetylmuramoyl-L-alanine  (cytosol)
   Genes: 469591.4.peg.3292

27. UDP-N-acetylmuramoyl-L-alanyl-D-glutamate synthetase, EC 6.3.2.9
   ATP + D-Glutamate + UDP-N-acetylmuramoyl-L-alanine → ADP + H+ + phosphate + UDP-N-acetylmuramoyl-L-alanyl-D-glutamate  (cytosol)
   Genes: 469591.4.peg.3295

28. UDP-N-acetylmuramoyl-L-alanyl-D-glutamyl-meso-2,6-diaminopimelate synthetase, EC 6.3.2.13
   meso-2,6-Diaminoheptanedioate + ATP + UDP-N-acetylmuramoyl-L-alanyl-D-glutamate → ADP + H+ + phosphate + UDP-N-acetylmuramoyl-L-alanyl-D-gamma-glutamyl-meso-2,6-diaminopimelate  (cytosol)
   Genes: 469591.4.peg.3297

29. UDP-N-acetylmuramoyl-L-alanyl-D-glutamyl-meso-2,6-diaminopimeloyl-D-alanyl-D-alanine synthetase, EC 6.3.2.15
   D-Alanyl-D-alanine + ATP + UDP-N-acetylmuramoyl-L-alanyl-D-gamma-glutamyl-meso-2,6-diaminopimelate → ADP + H+ + phosphate + UDP-N-acetylmuramoyl-L-alanyl-D-glutamyl-meso-2,6-diaminopimeloyl-D-alanyl-D-alanine  (cytosol)
   Genes: 469591.4.peg.240 or 469591.4.peg.260

30. phospho-N-acetylmuramoyl-pentapeptide-transferase (meso-2,6-diaminopimelate), EC 2.7.8.13
   Undecaprenyl phosphate + UDP-N-acetylmuramoyl-L-alanyl-D-glutamyl-meso-2,6-diaminopimeloyl-D-alanyl-D-alanine → Undecaprenyl-diphospho-N-acetylmuramoyl-L-alanyl-D-glutamyl-meso-2,6-diaminopimeloyl-D-alanyl-D-alanine + UMP  (cytosol)
   Genes: 469591.4.peg.3296

31. UDP-N-acetylglucosamine-N-acetylmuramyl-(pentapeptide)pyrophosphoryl-undecaprenol N-acetylglucosamine transferase, EC 2.4.1.227
   UDP-N-acetyl-alpha-D-glucosamine(2-) + Undecaprenyl-diphospho-N-acetylmuramoyl-L-alanyl-D-glutamyl-meso-2,6-diaminopimeloyl-D-alanyl-D-alanine → H+ + Undecaprenyl-diphospho-N-acetylmuramoyl-(N-acetylglucosamine)-L-ala-D-glu-meso-2,6-diaminopimeloyl-D-ala-D-ala + UDP  (cytosol)
   Genes: 469591.4.peg.3293

32. glutamine synthetase (uaagmda), EC 6.3.1.2
   ATP + Ammonium + Undecaprenyl-diphospho-N-acetylmuramoyl-(N-acetylglucosamine)-L-ala-D-glu-meso-2,6-diaminopimeloyl-D-ala-D-ala → ADP + H+ + phosphate + Undecaprenyl-diphospho-N-acetylmuramoyl-(N-acetylglucosamine)-L-alanyl-D-glutaminyl-meso-2,6-diaminopimeloyl-D-alanyl-D-alanine  (cytosol)
   Genes: 469591.4.peg.4040

33. Peptidoglycan subunit synthesis
   Peptidoglycan polymer (n-1 subunits) + H+ + Undecaprenyl-diphospho-N-acetylmuramoyl-(N-acetylglucosamine)-L-ala-D-glu-meso-2,6-diaminopimeloyl-D-ala-D-ala → Peptidoglycan polymer (n subunits) + CO2 + Undecaprenyl diphosphate  (cytosol)
   Genes: 469591.4.peg.2898

34. undecaprenyl-diphosphatase, EC 3.6.1.27
   H2O + Undecaprenyl diphosphate → H+ + phosphate + Undecaprenyl phosphate  (cytosol)
   Genes: 469591.4.peg.4523

35. UDP-N-acetylglucosamine:undecaprenylphosphate N-acetylglucosamine -1-phosphate transferase, EC 2.7.8.33
   UDP-N-acetyl-alpha-D-glucosamine(2-) + Undecaprenyl phosphate → UMP + Undecaprenyl diphospho N-acetyl-glucosamine  (cytosol)
   Genes: 469591.4.peg.1230 or 469591.4.peg.1384 or 469591.4.peg.2278 or 469591.4.peg.329 or 469591.4.peg.771

36. phospho-N-acetylmuramoyl-pentapeptide-transferase (gamma-glutamate), EC 2.7.8.13
   UDP-N-acetylmuramoyl-L-alanyl-gamma-D-glutamyl-L-lysyl-D-alanyl-D-alanine + Undecaprenyl phosphate → Undecaprenyl-diphospho-N-acetylmuramoyl-L-alanyl-gamma-D-glutamyl-L-lysyl-D-alanyl-D-alanine + UMP  (cytosol)
   Genes: 469591.4.peg.3296

37. UDP-N-acetylglucosamine-N-acetylmuramyl-(pentapeptide)pyrophosphoryl-undecaprenol N-acetylglucosamine transferase, EC 2.4.1.227
   Undecaprenyl-diphospho-N-acetylmuramoyl-L-alanyl-gamma-D-glutamyl-L-lysyl-D-alanyl-D-alanine + UDP-N-acetyl-alpha-D-glucosamine(2-) → H+ + Undecaprenyl-diphospho-N-acetylmuramoyl-(N-acetylglucosamine)-L-alanyl-gamma-D-glutamyl-L-lysyl-D-alanyl-D-alanine + UDP  (cytosol)
   Genes: 469591.4.peg.3293

38. glutamine synthetase (uaaGgla), EC 6.3.1.2
   ATP + Ammonium + Undecaprenyl-diphospho-N-acetylmuramoyl-(N-acetylglucosamine)-L-alanyl-gamma-D-glutamyl-L-lysyl-D-alanyl-D-alanine → ADP + H+ + phosphate + Undecaprenyl-diphospho-N-acetylmuramoyl-(N-acetylglucosamine)-L-alanyl-D-isoglutaminyl-L-lysyl-D-alanyl-D-alanine  (cytosol)
   Genes: 469591.4.peg.4040

39. Undecaprenyl diphosphate synthase, EC 2.5.1.31
   Farnesyl diphosphate + 8 Isopentenyl diphosphate → 8 Diphosphate + Undecaprenyl diphosphate  (cytosol)

40. URFGTT, EC 2.1.1.-
   2-Octaprenyl-6-methoxy-1,4-benzoquinone + S-Adenosyl-L-methionine → 2-Octaprenyl-3-methyl-6-methoxy-1,4-benzoquinone + S-Adenosyl-L-homocysteine + H+  (cytosol)
   Genes: 469591.4.1932_13.peg